Enterobacter-Hormaechei (paromita98/RECONSTRUCTION-OF-GENOME-SCALE-METABOLIC-MODEL): propanoyl-CoA degradation II
Organism: Enterobacter hormaechei
15 reactions and 4 genes.

1. 3-Hydroxypropionyl-CoA hydro-lyase, EC 4.2.1.17
   3-Hydroxypropanoyl-CoA <-> H2O + Acrylyl-CoA  (cytosol)
   Genes: NZ_CP035385_1_3338516_3336381 or NZ_CP035385_1_4609742_4611928

2. rxn02260, EC 3.1.2.4
   H2O + 3-Hydroxypropanoyl-CoA -> 2 H+ + CoA + Hydracrylic acid  (cytosol)
   Genes: NZ_CP035385_1_2224056_2224805

3. 3-hydroxypropanoate:NAD+ oxidoreductase, EC 1.1.1.59
   NAD + Hydracrylic acid <-> H+ + NADH + 3-Oxopropanoate  (cytosol)
   Genes: NZ_CP035385_1_1185542_1183881

4. 3-Oxopropanoate:NAD+ oxidoreductase (decarboxylating, CoA-acetylating), EC 1.2.1.18
   NAD + CoA + 3-Oxopropanoate -> CO2 + NADH + Acetyl-CoA  (cytosol)

5. 3-Oxopropanoate:NADP+ oxidoreductase (decarboxylating, CoA-acetylating), EC 1.2.1.18
   NADP + CoA + 3-Oxopropanoate -> CO2 + NADPH + Acetyl-CoA  (cytosol)

6. 3-oxopropanoate:NADP+ oxidoreductase (CoA-malonylating), EC 1.2.1.18
   NADP + CoA + 3-Oxopropanoate <-> H+ + NADPH + Malonyl-CoA  (cytosol)

7. rxn02261, EC 3.1.2.4
   H2O + 3-Hydroxypropanoyl-CoA -> 2 H+ + CoA + Hydracrylic acid  (cytosol)
   Genes: NZ_CP035385_1_2224056_2224805

8. 3-Hydroxy-2-methylpropanoyl-CoA hydrolase, EC 3.1.2.4
   H2O + 3-Hydroxyisobutyryl-CoA -> 2 H+ + CoA + 3-Hydroxyisobutyrate  (cytosol)
   Genes: NZ_CP035385_1_2224056_2224805

9. (S)-3-Hydroxyisobutyryl-CoA hydrolase, EC 3.1.2.4
   H2O + (S)-3-Hydroxyisobutyryl-CoA -> H+ + CoA + 3-Hydroxyisobutyrate  (cytosol)
   Genes: NZ_CP035385_1_2224056_2224805

10. acyl-CoA oxidase (octadecanoyl-CoA), peroxisomal, EC 1.3.3.6
   H+ + O2 + strcoa -> H2O2 + (2E)-Octadecenoyl-CoA  (cytosol)

11. acyl-CoA oxidase (hexadecanoyl-CoA), peroxisomal, EC 1.3.3.6
   O2 + Palmitoyl-CoA -> H2O2 + (2E)-Hexadecenoyl-CoA  (cytosol)

12. acyl-CoA oxidase, EC 1.3.3.6
   O2 + Myristoyl-CoA -> H2O2 + (2E)-Tetradecenoyl-CoA  (cytosol)

13. acyl-CoA oxidase (dodecanoyl-CoA), peroxisomal, EC 1.3.3.6
   O2 + Lauroyl-CoA -> H2O2 + (2E)-Dodecenoyl-CoA  (cytosol)

14. acyl-CoA oxidase (decanoyl-CoA), peroxisomal, EC 1.3.3.6
   O2 + Decanoyl-CoA -> H2O2 + (2E)-Decenoyl-CoA  (cytosol)

15. 3-Hydroxy-2-methylpropanoyl-CoA hydrolase, EC 3.1.2.4
   H2O + 3-Hydroxyisobutyryl-CoA -> 2 H+ + CoA + (2R)-3-hydroxy-2-methylpropanoate  (cytosol)
   Genes: NZ_CP035385_1_2224056_2224805

Genes: NZ_CP035385_1_1185542_1183881, NZ_CP035385_1_3338516_3336381, NZ_CP035385_1_4609742_4611928, NZ_CP035385_1_2224056_2224805